Lactobacillus curvatus JCM 1096 = DSM 20019 (Tjmoutinho/Lactobacillus): genome-scale metabolic model of Latilactobacillus curvatus JCM 1096 = DSM 20019
File 1293592.4.xml in the GitHub repository Tjmoutinho/Lactobacillus.

The model has 850 reactions, 918 metabolites and 619 genes. Metabolites by compartment: cytosol 832, extracellular 86.
The model file names no subsystems; reactions are grouped by the subsystem or pathway that their identifiers have in BiGG, VMH, KEGG or MetaCyc, so a group may be only a fragment of its pathway.

Subsystems (reactions, genes):
- Reactions with no subsystem: 238, 267
- Transport: 87, 76
- Exchange and demand reactions: 87, 0
- Purine metabolism: 40, 54
- Pyrimidine metabolism: 36, 53
- Glycolysis / Gluconeogenesis: 21, 45
- Porphyrin and chlorophyll metabolism: 18, 5
- Galactose metabolism: 16, 14
- Amino sugar and nucleotide sugar metabolism: 13, 22
- Pantothenate and CoA biosynthesis: 11, 9
- Pentose phosphate pathway: 11, 20
- Terpenoid backbone biosynthesis: 10, 20
- One carbon pool by folate: 10, 11
- Glycine, serine and threonine metabolism: 9, 14
- Glycerophospholipid metabolism: 9, 16
- Starch and sucrose metabolism: 8, 13
- Propanoate metabolism: 8, 14
- Nicotinate and nicotinamide metabolism: 8, 11
- Peptidoglycan biosynthesis: 7, 5
- Streptomycin biosynthesis: 7, 9
- Pentose and glucuronate interconversions: 7, 11
- Thiamine metabolism: 7, 8
- Pyruvate metabolism: 7, 16
- Fructose and mannose metabolism: 7, 9
- Primary bile acid biosynthesis: 6, 3
- Fatty acid elongation: 6, 1
- Anthocyanin biosynthesis: 6, 3
- Folate biosynthesis: 6, 2
- Ubiquinone and other terpenoid-quinone biosynthesis: 6, 0
- Alanine, aspartate and glutamate metabolism: 5, 6
- Glutathione metabolism: 4, 4
- Cysteine and methionine metabolism: 4, 4
- Phenylalanine, tyrosine and tryptophan biosynthesis: 4, 4
- Arginine and proline metabolism: 4, 3
- Atrazine degradation: 4, 4
- Retinol metabolism: 4, 7
- Glyoxylate and dicarboxylate metabolism: 4, 5
- Histidine metabolism: 4, 6
- Methane metabolism: 3, 7
- Riboflavin metabolism: 3, 4
- Lysine biosynthesis: 3, 0
- Drug metabolism - cytochrome P450: 3, 6
- Valine, leucine and isoleucine degradation: 3, 1
- Glycerolipid metabolism: 3, 8
- D-Glutamine and D-glutamate metabolism: 3, 3
- glycerol-3-phosphate to cytochrome bo oxidase electron transfer: 2, 2
- Vitamin B6 metabolism: 2, 2
- Ascorbate and aldarate metabolism: 2, 4
- Taurine and hypotaurine metabolism: 2, 6
- Inositol phosphate metabolism: 2, 1
- Fatty Acid Degradation: 2, 7
- Steroid biosynthesis: 2, 2
- Sphingolipid metabolism: 2, 4
- Carbon fixation in photosynthetic organisms: 2, 3
- Ether lipid metabolism: 2, 1
- superpathway of chorismate metabolism: 2, 1
- Lysine degradation: 2, 2
- Chloroalkane and chloroalkene degradation: 2, 6
- Naphthalene degradation: 2, 6
- D-Alanine metabolism: 2, 3
- Carotenoid biosynthesis: 2, 3
- Benzoate degradation: 2, 1
- Drug metabolism - other enzymes: 2, 4
- Tyrosine metabolism: 2, 11
- glycine betaine biosynthesis IV (from glycine): 2, 0
- Fatty acid biosynthesis: 2, 0
- (aminomethyl)phosphonate degradation: 1, 2
- beta-Alanine metabolism: 1, 2
- Phosphonate and phosphinate metabolism: 1, 1
- pyruvate fermentation to opines: 1, 1
- Phenylalanine metabolism: 1, 4
- poly(ribitol phosphate) wall teichoic acid biosynthesis I (B. subtilis): 1, 1
- fructan biosynthesis: 1, 2
- glycerol degradation I: 1, 3
- citrate lyase activation: 1, 3
- Clavulanic acid biosynthesis: 1, 4
- Synthesis and degradation of ketone bodies: 1, 2
- Lipoic acid metabolism: 1, 3
- succinoglycan biosynthesis: 1, 1
- Selenocompound metabolism: 1, 1
- superoxide radicals degradation: 1, 1
- Flavone and flavonol biosynthesis: 1, 1
- Butanoate metabolism: 1, 1
- rubber biosynthesis: 1, 2
- Nitrogen metabolism: 1, 2
- sophoraflavanone G biosynthesis: 1, 2
- glycerol degradation V: 1, 3
- heterolactic fermentation: 1, 4
- ATP biosynthesis: 1, 7
- Lipopolysaccharide biosynthesis: 1, 2
- superpathway of methylglyoxal degradation: 1, 1
- aerobic respiration I (cytochrome c): 1, 3
- Cyanoamino acid metabolism: 1, 1
- ophiobolin F biosynthesis: 1, 2
- Metabolism of xenobiotics by cytochrome P450: 1, 6
- Glycosphingolipid biosynthesis - ganglio series: 1, 1
- C5-Branched dibasic acid metabolism: 1, 2
- sedoheptulose bisphosphate bypass: 1, 2
- pentose phosphate pathway (oxidative branch) I: 1, 3
- Monoterpenoid biosynthesis: 1, 2
- superpathway of pentose and pentitol degradation: 1, 1
- L-isoleucine degradation I: 1, 0
- enterobacterial common antigen biosynthesis: 1, 0
- L-leucine degradation I: 1, 0

Biomass reaction GramPositiveBiomass auto biomass: 41.2914 ATP + 0.00793966 NAD + 0.00793966 NADP + 0.00793966 CoA + 0.00793966 FAD + 0.00793966 Pyridoxal phosphate + 0.00793966 S-Adenosyl-L-methionine + 0.261005 L-Glutamate + 0.00793966 Heme + 0.00793966 Mn2+ + 0.409331 Glycine + 0.00793966 Zn2+ + 0.267561 L-Alanine + 0.0424026 GTP + 0.323695 L-Lysine + 0.148326 L-Aspartate + 0.00793966 GSH + 0.00793966 Sulfate + 0.193398 L-Arginine + 0.0261242 CTP + 0.261005 L-Glutamine + 0.216753 L-Serine + 0.00793966 TPP + 0.00793966 Cu2+ + 0.113498 L-Methionine + 0.0282247 UTP + 0.00793966 Ca2+ + 0.0544956 L-Tryptophan + 0.176189 L-Phenylalanine + 41.257 H+ + 0.11104 L-Tyrosine + 0.056954 L-Cysteine + 0.00793966 Tetrahydrofolate + 0.00793966 Cl- + 0.34746 L-Leucine + 0.0156228 dATP + 0.00793966 Putrescine + 0.0819482 L-Histidine + 0.161028 L-Proline + 0.148326 L-Asparagine + 0.00793966 Co2+ + 0.307716 L-Valine + 0.186842 L-Threonine + 0.00793966 Calomide + 0.00793966 10-Formyltetrahydrofolate + 0.00793966 K+ + 0.00793966 Riboflavin + 0.0112528 dGTP + 0.00793966 Mg + 0.00793966 Spermidine + 0.270429 L-Isoleucine + 0.00793966 5-Methyltetrahydrofolate + 0.0112528 dCTP + 0.0156228 TTP + 0.00793966 Siroheme + 0.00180606 Bactoprenyl diphosphate + 0.00793966 Fe2+ + 0.00793966 fe3 + 0.00180606 tcam + 0.00793966 ACP + 0.00793966 2-Demethylmenaquinone 8 + 0.00793966 Menaquinone 8 + 0.00858713 phosphatidylethanolamine dioctadecanoyl + 0.00858713 Phosphatidylglycerol dioctadecanoyl + 0.00793966 Ubiquinone-8 + 0.00180606 Peptidoglycan polymer (n subunits) + 0.00180606 glycerol teichoic acid (n=45), linked, unsubstituted + 0.00180606 glycerol teichoic acid (n=45), linked, D-ala substituted + 0.00180606 glycerol teichoic acid (n=45), linked, glucose substituted + 0.00858713 Diisoheptadecanoylphosphatidylethanolamine + 0.00858713 Dianteisoheptadecanoylphosphatidylethanolamine + 0.00858713 Diisoheptadecanoylphosphatidylglycerol + 0.00858713 Dianteisoheptadecanoylphosphatidylglycerol + 0.00180606 Stearoyllipoteichoic acid (n=24), linked, unsubstituted + 0.00180606 Isoheptadecanoyllipoteichoic acid (n=24), linked, unsubstituted + 0.00180606 Anteisoheptadecanoyllipoteichoic acid (n=24), linked, unsubstituted + 0.00180606 Stearoyllipoteichoic acid (n=24), linked, glucose substituted + 0.00180606 Isoheptadecanoyllipoteichoic acid (n=24), linked, glucose substituted + 0.00180606 Anteisoheptadecanoyllipoteichoic acid (n=24), linked, glucose substituted + 0.00180606 Stearoyllipoteichoic acid (n=24), linked, N-acetyl-D-glucosamine + 0.00180606 Isoheptadecanoyllipoteichoic acid (n=24), linked, N-acetyl-D-glucosamine + 0.00180606 Anteisoheptadecanoyllipoteichoic acid (n=24), linked, N-acetyl-D-glucosamine + 0.00180606 Stearoyllipoteichoic acid (n=24), linked, D-alanine substituted + 0.00180606 Isoheptadecanoyllipoteichoic acid (n=24), linked, D-alanine substituted + 0.00180606 Anteisoheptadecanoyllipoteichoic acid (n=24), linked, D-alanine substituted + 0.00858713 Stearoylcardiolipin (B. subtilis) + 0.00858713 Isoheptadecanoylcardiolipin (B. subtilis) + 0.00858713 Anteisoheptadecanoylcardiolipin (B. subtilis) + Protein biosynthesis + DNA replication + RNA transcription => 45.354 H2O + 41.257 ADP + 41.2491 Phosphate + 0.184898 PPi + 0.00793966 Dimethylbenzimidazole + 0.00793966 Cobinamide + Biomass + 0.00793966 apo-ACP + 0.00722423 Peptidoglycan polymer (n-1 subunits)